One subsystem of model_1 (rafaefarrukh/BSc_Thesis), a genome-scale metabolic model of an organism or community that the file does not name: 4 reactions and 2 genes.
The model file names no subsystems; reactions are grouped by the subsystem or pathway that their identifiers have in BiGG, VMH, KEGG or MetaCyc, so a group may be only a fragment of its pathway.

- CoA + 4 H+ + O-Succinylbenzoyl-CoA <-> Benzoyl-CoA + Succinyl-CoA in the cytosol. Benzoylsuccinyl-CoA thiolase, no gene assigned.
- Benzoate + 4 H+ + Succinyl-CoA <-> Benzoyl-CoA + Succinate in the cytosol. Succinyl:benzoate CoA transferase, encoded by BHNFPM_00799.
- Benzaldehyde + H2O + NAD+ <-> Benzoate + 2 H+ + NADH in the cytosol. Benzaldehyde dehydrogenase (EC 1.2.1.28, 1.2.1.29), encoded by BHNFPM_01082.
- 4-Hydroxybenzaldehyde + H2O + NAD+ <-> 4-Hydroxybenzoate + 2 H+ + NADH in the cytosol. 4-hydroxybenzaldehyde dehydrogenase (EC 1.2.1.28, 1.2.1.64), encoded by BHNFPM_01082.

Subsystem: Aromatic Compound degradation